One subsystem of AGORA 1.03 Geobacillus vulcani PSS1, a genome-scale metabolic model of Geobacillus vulcani PSS1: 3 reactions and 3 genes.

1. heptosyltransferase IV (LPS core synthesis), EC 2.4.1.56
   ADP-L-glycero-D-manno-heptose + glucosyl-glucosyl-galactosyl-glucosyl-inner core oligosaccharide lipid A => ADP + core oligosaccharide lipid A + proton  (cytosol)
   Genes: g.241237.CDS.593

2. 3-deoxy-manno-octulosonate cytidylyltransferase, EC 2.7.7.38
   CTP + 3-Deoxy-D-manno-2-octulosonate => CMP-3-deoxy-D-manno-octulosonate + Diphosphate  (cytosol)
   Genes: g.241237.CDS.2908

3. dTDP-4-dehydrorhamnose reductase, reversible
   dTDP-4-dehydro-6-deoxy-L-mannose(2-) + proton + Nicotinamide adenine dinucleotide phosphate - reduced <=> dTDP-L-rhamnose + Nicotinamide adenine dinucleotide phosphate  (cytosol)
   Genes: g.241237.CDS.988 or g.241237.CDS.988

Genes: g.241237.CDS.593, g.241237.CDS.2908, g.241237.CDS.988

Subsystem: Lipopolysaccharide biosynthesis